Pyruvate metabolism in Bacillus cereus BAG2X1 1
Subsystem of AGORA2 Bacillus cereus BAG2X1 1, a genome-scale metabolic model of Bacillus cereus BAG2X1 1, version 2.01. It holds 24 reactions and 49 genes.

1. aldehyde dehydrogenase (aminoacetaldehyde, nad[c]) (AACGLYDH), EC 1.2.1.3
   Aminoacetaldehyde + Water + Nicotinamide adenine dinucleotide <=> Glycine + 2 proton + Nicotinamide adenine dinucleotide - reduced  (cytosol)
   Genes: WP_000116812.1 or WP_000716464.1 or ICU_RS10080 or ICU_RS09150 or WP_001210431.1 or ICU_RS17845
   MetaNetX MNXR27865

2. (R)-Acetoin racemase (ACTNR)
   (R)-Acetoin <=> (S)-Acetoin  (cytosol)
   Genes: ICU_RS07725 or WP_000589978.1

3. 2-Oxogluterate synthase (AKGS), EC 1.2.4.2, 1.8.1.4, 2.3.1.61
   Carbon dioxide + Nicotinamide adenine dinucleotide - reduced + Succinyl-CoA => 2-Oxoglutarate + Coenzyme A + Nicotinamide adenine dinucleotide  (cytosol)
   Genes: ICU_RS17950 or ICU_RS17955
   MetaNetX MNXR595

4. alcohol dehydrogenase (glycerol) (ALCD19), EC 1.1.1.1
   D-Glyceraldehyde + proton + Nicotinamide adenine dinucleotide - reduced <=> Glycerol + Nicotinamide adenine dinucleotide  (cytosol)
   Genes: WP_000645276.1 or ICU_RS05205 or ICU_RS13855 or WP_001158491.1 or WP_001214233.1 or WP_000816194.1
   MetaNetX MNXR68334

5. alcohol dehydrogenase (butanol) (ALCD4), EC 1.1.1.-
   butanol + Nicotinamide adenine dinucleotide <=> Butanal + proton + Nicotinamide adenine dinucleotide - reduced  (cytosol)
   Genes: unknown gene and (WP_001179077.1 or ICU_RS08380)
   MetaNetX MNXR15352

6. S lactate acetaldehyde lyase formate forming (LACL)
   L-lactate => Acetaldehyde + Formate  (cytosol)
   Genes: ICU_RS15305

7. acetaldehyde dehydrogenase (acetylating) (ACALD), EC 1.2.1.10
   Acetaldehyde + Coenzyme A + Nicotinamide adenine dinucleotide <=> Acetyl-CoA + proton + Nicotinamide adenine dinucleotide - reduced  (cytosol)
   Genes: ICU_RS05205
   MetaNetX MNXR353

8. Acetyl-CoA:carbon-dioxide ligase (ADP-forming) (ACCOACL), EC 6.4.1.2
   Acetyl-CoA + Carboxybiotin-carboxyl-carrier protein => Holocarboxylase (biotin covalent bound to Lys residue of apoC) + Malonyl-CoA  (cytosol)
   Genes: (ICU_RS04155 or ICU_RS19315) and ICU_RS04150
   MetaNetX MNXR48676

9. phosphotransacetylase (PTAr), EC 2.3.1.8
   Acetyl-CoA + hydrogenphosphate <=> Acetyl phosphate + Coenzyme A  (cytosol)
   Genes: ICU_RS00575 or WP_000067211.1
   MetaNetX MNXR4502

10. acetate kinase (ACKr), EC 2.7.2.1
   Acetate + ATP <=> Acetyl phosphate + ADP  (cytosol)
   Genes: ICU_RS03970 or WP_000034586.1
   MetaNetX MNXR390

11. L-Lactate dehydrogenase, irreversible (L_LACD)
   2 Ferricytochrome c + L-lactate => 2 Ferrocytochrome C + 2 proton + Pyruvate  (cytosol)
   Genes: WP_033657917.1 or WP_000715317.1 or ICU_RS02890 or WP_000715332.1 or ICU_RS15170 or ICU_RS02320

12. 2-aceto-2-hydroxybutanoate synthase (ACHBS), EC 2.2.1.6
   2-Oxobutanoate + proton + Pyruvate => (S)-2-Aceto-2-hydroxybutanoate + Carbon dioxide  (cytosol)
   Genes: WP_000095881.1
   MetaNetX MNXR76182

13. D-Lactate Dehydrogenase (LDH_D), EC 1.1.1.28
   D-lactate + Nicotinamide adenine dinucleotide <=> proton + Nicotinamide adenine dinucleotide - reduced + Pyruvate  (cytosol)
   Rhea 16372; KEGG R00704; MetaNetX MNXR101037

14. pyruvate formate lyase (PFL), EC 2.3.1.54
   Coenzyme A + Pyruvate => Acetyl-CoA + Formate  (cytosol)
   Genes: ICU_RS21445 or ICU_RS21440
   MetaNetX MNXR4175

15. pyruvate oxidase (POX), EC 1.2.2.2
   Water + Pyruvate + Ubiquinone-8 => Acetate + Carbon dioxide + Ubiquinol-8  (cytosol)
   Genes: ICU_RS13395
   MetaNetX MNXR55841

16. Pyrophosphate:acetate phosphotransferase (PPIACPT)
   Acetate + Diphosphate => Acetyl phosphate + hydrogenphosphate  (cytosol)
   Genes: WP_000113958.1 or ICU_RS21860
   MetaNetX MNXR8294

17. pyruvate decarboxylase (PYRDC), EC 4.1.1.1
   proton + Pyruvate => Acetaldehyde + Carbon dioxide  (cytosol)
   Genes: ICU_RS12985 or ICU_RS12985
   MetaNetX MNXR4550

18. pyruvate oxidase (PYROX), EC 1.2.3.3
   proton + O2 + hydrogenphosphate + Pyruvate => Acetyl phosphate + Carbon dioxide + Hydrogen peroxide  (cytosol)
   Genes: WP_000467221.1
   MetaNetX MNXR4372

19. L-Lactate dehydrogenase (ubiquinone) (L_LACD2), EC 1.1.2.3
   L-lactate + Ubiquinone-8 => Pyruvate + Ubiquinol-8  (cytosol)
   Genes: WP_000715317.1 or WP_033657917.1 or ICU_RS02890 or WP_000715332.1 or ICU_RS15170 or ICU_RS02320
   MetaNetX MNXR55668

20. L-Lactate dehydrogenase (menaquinone) (L_LACD3), EC 1.1.2.3
   L-lactate + Menaquinone 8 => Menaquinol 8 + Pyruvate  (cytosol)
   Genes: ICU_RS02320 or ICU_RS15170 or WP_000715332.1 or ICU_RS02890 or WP_000715317.1 or WP_033657917.1
   MetaNetX MNXR69304

21. Malic Enzyme (NADP) (ME2), EC 1.1.1.40
   L-malate + Nicotinamide adenine dinucleotide phosphate => Carbon dioxide + Nicotinamide adenine dinucleotide phosphate - reduced + Pyruvate  (cytosol)
   Genes: ICU_RS20990 or ICU_RS04140
   Rhea 18256; KEGG R00216; MetaNetX MNXR101443

22. Methylglyoxal Synthase (MGSA), EC 4.2.3.3
   Dihydroxyacetone phosphate => methylglyoxal + hydrogenphosphate  (cytosol)
   Genes: ICU_RS16580 or WP_000684767.1
   Rhea 17940; KEGG R01016; MetaNetX MNXR101551

23. Lactoylglutathione Lyase (LGTHL), EC 4.4.1.5
   Reduced glutathione + methylglyoxal => (R)-S-lactoylglutathionate(1-)  (cytosol)
   Genes: ICU_RS01440 or ICU_RS10390 or ICU_RS19915 or WP_000443971.1
   Rhea 19072; KEGG R02530; MetaNetX MNXR100355

24. Hydroxyacylglutathione Hydrolase (GLYOX), EC 3.1.2.6
   Water + (R)-S-lactoylglutathionate(1-) => Reduced glutathione + proton + D-lactate  (cytosol)
   Genes: ICU_RS06350
   Rhea 25248; KEGG R01736; MetaNetX MNXR100353

Genes: WP_000116812.1, WP_000716464.1, ICU_RS10080, ICU_RS09150, WP_001210431.1, ICU_RS17845, ICU_RS05205, ICU_RS04155, ICU_RS19315, ICU_RS04150, WP_000095881.1, ICU_RS03970, WP_000034586.1, ICU_RS07725, WP_000589978.1, ICU_RS17950, ICU_RS17955, WP_000645276.1, ICU_RS13855, WP_001158491.1, WP_001214233.1, WP_000816194.1, WP_001179077.1, ICU_RS08380, ICU_RS06350, ICU_RS15305, ICU_RS01440, ICU_RS10390, ICU_RS19915, WP_000443971.1, WP_033657917.1, WP_000715317.1, ICU_RS02890, WP_000715332.1, ICU_RS15170, ICU_RS02320, ICU_RS20990, ICU_RS04140, ICU_RS16580, WP_000684767.1, ICU_RS21445, ICU_RS21440, ICU_RS13395, WP_000113958.1, ICU_RS21860, ICU_RS00575, WP_000067211.1, ICU_RS12985, WP_000467221.1